One subsystem of SRR22360834_bin.7 (ParkinsonLab/Chicken_microbiome), a genome-scale metabolic model of an organism or community that the file does not name: 7 reactions and 1 gene.

1. Octanoyl-[acyl-carrier protein]:malonyl-[acyl-carrier-protein] C-acyltransferase (decarboxylating), EC 2.3.1.180
   H+ + Octanoyl-ACP + Malonyl-acyl-carrierprotein- → CO2 + 3-oxodecanoyl-acp + ACP  (cytosol)
   Genes: k141_59022_3633_2719

2. Tetradecanoyl-[acyl-carrier protein]:malonyl-[acyl-carrier-protein] C-acyltransferase (decarboxylating), EC 2.3.1.180
   H+ + Malonyl-acyl-carrierprotein- + Myristoyl-ACP → CO2 + ACP + 3-oxohexadecanoyl-acp  (cytosol)
   Genes: k141_59022_3633_2719

3. dodecanoyl-[acyl-carrier-protein]:malonyl-[acyl-carrier-protein] C-acyltransferase (decarboxylating), EC 2.3.1.180
   H+ + Malonyl-acyl-carrierprotein- + Dodecanoyl-ACP → CO2 + ACP + 3-oxotetradecanoyl-acp  (cytosol)
   Genes: k141_59022_3633_2719

4. butyryl-[acyl-carrier protein]:malonyl-[acyl-carrier-protein] C-acyltransferase (decarboxylating), EC 2.3.1.180
   H+ + Malonyl-acyl-carrierprotein- + Butyryl-ACP → CO2 + ACP + 3-Oxohexanoyl-[acp]  (cytosol)
   Genes: k141_59022_3633_2719

5. Acyl-[acyl-carrier-protein]:malonyl-[acyl-carrier-protein] C-acyltransferase (decarboxylating), EC 2.3.1.180
   H+ + Malonyl-acyl-carrierprotein- + Acetyl-ACP → CO2 + ACP + Acetoacetyl-ACP  (cytosol)
   Genes: k141_59022_3633_2719

6. Decanoyl-[acyl-carrier protein]:malonyl-[acyl-carrier-protein] C-acyltransferase (decarboxylating), EC 2.3.1.180
   H+ + Malonyl-acyl-carrierprotein- + Decanoyl-ACP → CO2 + ACP + 3-oxododecanoyl-acp  (cytosol)
   Genes: k141_59022_3633_2719

7. hexanoyl-[acyl-carrier protein]:malonyl-[acyl-carrier-protein] C-acyltransferase (decarboxylating), EC 2.3.1.180
   H+ + Malonyl-acyl-carrierprotein- + Hexanoyl-ACP → CO2 + ACP + 3-oxooctanoyl-acp  (cytosol)
   Genes: k141_59022_3633_2719

Subsystem: (5Z)-dodecenoate biosynthesis II